# De Novo Triacylglycerol Biosynthesis TG(22:0/14:0/i-24:0) (SMP0102498, PW103538)

Organism: Mus musculus
Category: Metabolic
Propagated by homology from PW036982

## Description
A triglyceride (TG, triacylglycerol, TAG, or triacylglyceride) is an ester derived from glycerol and three fatty acids. Triglycerides are the main constituents of body fat in humans and other animals, as well as vegetable fat. They are also present in the blood to enable the bidirectional transference of adipose fat and blood glucose from the liver, and are a major component of human skin oils (Wikipedia). De novo biosynthesis of triglycerides is also known as the phosphatidic acid pathway, and it is mainly associated with the liver and adipose tissue. All membrane-localized enzymes are coloured dark green in the image. First, dihydroxyacetone phosphate (or glycerone phosphate) from glycolysis is used by the cytosolic enzyme glycerol-3-phosphate dehydrogenase [NAD(+)] to synthesize sn-glycerol 3-phosphate. Second, the mitochondrial outer membrane enzyme glycerol-3-phosphate acyltransferase esterifies an acyl-group to the sn-1 position of sn-glycerol 3-phosphate to form 1-acyl-sn-glycerol 3-phosphate (lysophosphatidic acid or LPA). The next three steps are localized to the endoplasmic reticulum membrane. The enzyme 1-acyl-sn-glycerol-3-phosphate acyltransferase converts LPA into phosphatidic acid (1,2-diacyl-sn-glycerol 3-phosphate) by esterifying an acyl-group to the sn-2 position of the glycerol backbone. Next, magnesium-dependent phosphatidate phosphatase catalyzes the conversion of phosphatidic acid into diacylglycerol. Last, the enzyme diacylglycerol O-acyltransferase synthesizes triacylglycerol from diacylglycerol and a fatty acyl-CoA.

## Proteins
Diacylglycerol O-acyltransferase 1 (Dgat1, Q9Z2A7); Glycerol-3-phosphate acyltransferase 1, mitochondrial (Gpam, Q61586); Phosphatidate phosphatase LPIN1 (Lpin1, Q91ZP3); 1-acyl-sn-glycerol-3-phosphate acyltransferase beta (Agpat2, Q8K3K7); Glycerol-3-phosphate dehydrogenase [NAD(+)], cytoplasmic (Gpd1, P13707)

## Metabolites
Coenzyme A; DG(22:0/14:0/0:0); Dihydroxyacetone phosphate; Docosanoyl-CoA; Glycerol 3-phosphate; Hydrogen Ion; Isotetracosanoyl-CoA; LPA(22:0/0:0); NAD; NADH; PA(22:0/14:0); Phosphate; TG(22:0/14:0/i-24:0); Tetradecanoyl-CoA; Water

## Reactions and transport
1. NADH + Dihydroxyacetone phosphate + Hydrogen Ion => NAD + Glycerol 3-phosphate; enzyme: Glycerol-3-phosphate dehydrogenase [NAD(+)], cytoplasmic (Gpd1)
2. Docosanoyl-CoA + Glycerol 3-phosphate => Coenzyme A + LPA(22:0/0:0); enzyme: Glycerol-3-phosphate acyltransferase 1, mitochondrial (Gpam)
3. Transport: LPA(22:0/0:0) [Mitochondrial Outer Membrane] => LPA(22:0/0:0) [Endoplasmic Reticulum Membrane]
4. Tetradecanoyl-CoA + LPA(22:0/0:0) => Coenzyme A + PA(22:0/14:0); enzyme: 1-acyl-sn-glycerol-3-phosphate acyltransferase beta (Agpat2)
5. Water + PA(22:0/14:0) => DG(22:0/14:0/0:0) + Phosphate; enzyme: Phosphatidate phosphatase LPIN1 (Lpin1)
6. Isotetracosanoyl-CoA + DG(22:0/14:0/0:0) => Coenzyme A + TG(22:0/14:0/i-24:0); enzyme: Diacylglycerol O-acyltransferase 1 (Dgat1)

## Linked pathways
Glycolysis via Dihydroxyacetone phosphate

## References
PMID 8944226